One subsystem of KBase model GCF_001951175.1, a genome-scale metabolic model of Companilactobacillus crustorum: 11 reactions and 6 genes.
The model file names no subsystems; reactions are grouped by the subsystem or pathway that their identifiers have in BiGG, VMH, KEGG or MetaCyc, so a group may be only a fragment of its pathway.

reaction | equation | compartment | EC | gene rule | PMID
CoA:apo-[acyl-carrier-protein] pantetheinephosphotransferase | CoA + apo-ACP <=> Adenosine 3-5-bisphosphate + ACP | cytosol | 2.7.8.-, 2.7.8.7 | BI355_RS01905 | -
ATP:pantothenate 4'-phosphotransferase | ATP + PAN <=> ADP + H+ + 4-phosphopantothenate | cytosol | 2.7.1.33 | BI355_RS10345 | -
(R)-4'-Phosphopantothenate:L-cysteine ligase | CTP + L-Cysteine + 4-phosphopantothenate <=> PPi + CMP + 2 H+ + (R)-4'-Phosphopantothenoyl-L-cysteine | cytosol | 6.3.2.5 | BI355_RS03590 | -
N-[(R)-4'-Phosphopantothenoyl]-L-cysteine carboxy-lyase | H+ + (R)-4'-Phosphopantothenoyl-L-cysteine => CO2 + Phosphopantetheine | cytosol | 4.1.1.36 | BI355_RS03590 | -
ATP:pantetheine-4'-phosphate adenylyltransferase | ATP + Phosphopantetheine <=> PPi + Dephospho-CoA | cytosol | 2.7.7.3 | BI355_RS06315 | -
ATP:dephospho-CoA 3'-phosphotransferase | ATP + Dephospho-CoA => ADP + CoA + H+ | cytosol | 2.7.1.24 | BI355_RS03945 | -
(R)-4'-Phosphopantothenate:L-cysteine ligase | ATP + L-Cysteine + 4-phosphopantothenate => PPi + AMP + 2 H+ + (R)-4'-Phosphopantothenoyl-L-cysteine | cytosol | 6.3.2.5, 6.3.2.51 | BI355_RS03590 | -
(R)-Pantoate:NADP+ 2-oxidoreductase | NADP + Pantoate <=> NADPH + H+ + 2-Dehydropantoate | cytosol | 1.1.1.169 | BI355_RS02420 | -
2,3-Dihydroxy-3-methylbutanoate:NADP+ oxidoreductase (isomerizing) | NADPH + H+ + ALCTT => NADP + 2,3-Dihydroxy-isovalerate | cytosol | 1.1.1.86 | - | -
2,3-Dihydroxy-3-methylbutanoate hydro-lyase | 2,3-Dihydroxy-isovalerate => H2O + 3-Methyl-2-oxobutanoate | cytosol | 4.2.1.9 | - | -
5,10-Methylenetetrahydrofolate:3-methyl-2-oxobutanoate hydroxymethyltransferase | H2O + 3-Methyl-2-oxobutanoate + 5-10-Methylenetetrahydrofolate => Tetrahydrofolate + 2-Dehydropantoate | cytosol | 2.1.2.11 | - | -

Genes: BI355_RS03590, BI355_RS03945, BI355_RS06315, BI355_RS01905, BI355_RS10345, BI355_RS02420

Subsystem: Pantothenate and CoA biosynthesis